One subsystem of MegaModel for ASV00012 from 7 GCFs (ModelSEED/ProjectNotebooks), a genome-scale metabolic model of an organism or community that the file does not name: 4 reactions and 4 genes.
The model file names no subsystems; reactions are grouped by the subsystem or pathway that their identifiers have in BiGG, VMH, KEGG or MetaCyc, so a group may be only a fragment of its pathway.

1. glutamine synthetase (uaaAgld), EC 6.3.1.2
   Undecaprenyl-diphospho-N-acetylmuramoyl-(N-acetylglucosamine)-L-alanyl-D-glutamyl-L-lysyl-D-alanyl-D-alanine + ATP + Ammonium -> Undecaprenyl-diphospho-N-acetylmuramoyl-(N-acetylglucosamine)-L-alanyl-D-glutaminyl-L-lysyl-D-alanyl-D-alanine + ADP + proton + hydrogenphosphate  (cytosol)
   Genes: HMPREF0981_RS07920 or HMPREF0981_RS08880

2. phospho-N-acetylmuramoyl-pentapeptide-transferase (gamma-glutamate), EC 2.7.8.13
   UDP-N-acetylmuramoyl-L-alanyl-gamma-D-glutamyl-L-lysyl-D-alanyl-D-alanine + Undecaprenyl phosphate -> Undecaprenyl-diphospho-N-acetylmuramoyl-L-alanyl-gamma-D-glutamyl-L-lysyl-D-alanyl-D-alanine + UMP  (cytosol)
   Genes: HMPREF0981_RS10765

3. UDP-N-acetylglucosamine-N-acetylmuramyl-(pentapeptide)pyrophosphoryl-undecaprenol N-acetylglucosamine transferase, EC 2.4.1.227
   Undecaprenyl-diphospho-N-acetylmuramoyl-L-alanyl-gamma-D-glutamyl-L-lysyl-D-alanyl-D-alanine + UDP-N-acetyl-alpha-D-glucosamine(2-) -> proton + Undecaprenyl-diphospho-N-acetylmuramoyl-(N-acetylglucosamine)-L-alanyl-gamma-D-glutamyl-L-lysyl-D-alanyl-D-alanine + UDP  (cytosol)
   Genes: HMPREF0981_RS09915

4. glutamine synthetase (uaaGgla), EC 6.3.1.2
   Undecaprenyl-diphospho-N-acetylmuramoyl-(N-acetylglucosamine)-L-alanyl-gamma-D-glutamyl-L-lysyl-D-alanyl-D-alanine + ATP + Ammonium -> Undecaprenyl-diphospho-N-acetylmuramoyl-(N-acetylglucosamine)-L-alanyl-D-isoglutaminyl-L-lysyl-D-alanyl-D-alanine + ADP + proton + hydrogenphosphate  (cytosol)
   Genes: HMPREF0981_RS08880 or HMPREF0981_RS07920

Genes: HMPREF0981_RS07920, HMPREF0981_RS08880, HMPREF0981_RS10765, HMPREF0981_RS09915

Subsystem: Peptidoglycan Metabolism